Tyrosine metabolism in Rubrivivax gelatinosus (strain NBRC 100245 / IL144)
Subsystem of Path2Models BMID000000141363, a genome-scale metabolic model of Rubrivivax gelatinosus (strain NBRC 100245 / IL144). It holds 10 reactions and 14 genes.
The model assigns no subsystems; reactions are grouped by the KEGG pathway of their KEGG reaction, so a group may be only a fragment of its pathway. Arrows are two-way because the pipeline did not curate directions.

1. 4-Hydroxyphenylpyruvate:oxygen oxidoreductase (hydroxylating,decarboxylating) (MNXR120_i), EC 1.13.11.27
   CO(2) + homogentisate ⇌ 3-(4-hydroxyphenyl)pyruvate + dioxygen  (intracellular)
   Genes: RGE_06290

2. L-tyrosine:2-oxoglutarate aminotransferase (MNXR32524_i), EC 2.6.1.1, 2.6.1.5, 2.6.1.57, 2.6.1.9
   2-oxoglutarate + L-tyrosine zwitterion ⇌ 3-(4-hydroxyphenyl)pyruvate + L-glutamate  (intracellular)
   Genes: RGE_30830 or RGE_08600 or RGE_25530 or RGE_28890 or RGE_01740 or RGE_15380

3. L-Tyrosine:oxygen oxidoreductase (deaminating) (MNXR14134_i), EC 1.4.3.2
   H(+) + H2O + dioxygen + L-tyrosine zwitterion ⇌ H(+) + NH4(+) + 3-(4-hydroxyphenyl)pyruvate + hydrogen peroxide  (intracellular)
   Genes: RGE_01740 or RGE_08600 or RGE_15380 or RGE_25530 or RGE_28890 or RGE_30830

4. L-tyrosine:pyruvate aminotransferase (MNXR18726_i), EC 2.6.1.58
   pyruvate + L-tyrosine zwitterion ⇌ 3-(4-hydroxyphenyl)pyruvate + L-alanine zwitterion  (intracellular)
   Genes: RGE_01740 or RGE_08600 or RGE_15380 or RGE_25530 or RGE_28890 or RGE_30830

5. Succinate-semialdehyde:NADP+ oxidoreductase (MNXR4910_i), EC 1.2.1.16, 1.2.1.79
   2 H(+) + succinate(2-) + NADPH ⇌ 4-oxobutanoate + H2O + NADP(+)  (intracellular)
   Genes: RGE_34990

6. Succinate-semialdehyde:NAD+ oxidoreductase (MNXR4909_i), EC 1.2.1.16, 1.2.1.24
   2 H(+) + NADH(2-) + succinate(2-) ⇌ 4-oxobutanoate + H2O + NAD(+)  (intracellular)
   Genes: RGE_34990

7. 3,4-dihydroxyphenylethyleneglycol:NAD+ oxidoreductase (MNXR111_i), EC 1.1.1.1
   3,4-dihydroxyphenylethyleneglycol + NAD(+) ⇌ H(+) + NADH(2-) + 3,4-dihydroxymandelaldehyde  (intracellular)
   Genes: RGE_11350 or RGE_38410

8. 3-Maleylpyruvate cis-trans-isomerase (MNXR15471_i), EC 5.2.1.2, 5.2.1.4
   3-maleylpyruvate ⇌ 3-fumarylpyruvate  (intracellular)
   Genes: RGE_23720

9. 3-fumarylpyruvate fumarylhydrolase (MNXR14732_i), EC 3.7.1.-, 3.7.1.20, 3.7.1.5
   H2O + 3-fumarylpyruvate ⇌ H(+) + pyruvate + fumarate(2-)  (intracellular)
   Genes: RGE_23710

10. 4-fumarylacetoacetate fumarylhydrolase (MNXR2339_i), EC 3.7.1.2
   H2O + 4-fumarylacetoacetate(2-) ⇌ H(+) + acetoacetate + fumarate(2-)  (intracellular)
   Genes: RGE_02050 or RGE_26760